One subsystem of AGORA2 Escherichia coli 2756500, a genome-scale metabolic model of Escherichia coli 2756500, version 2.01: 13 reactions and 9 genes.

1. N-Acetyl-D-galactosaminyl-(N-acetylneuraminyl)-D-galactosyl-D-glucosylceramide Hydrolase
   N-Acetyl-D-galactosaminyl-1,4-beta-N-acetylneuraminyl-2,3-alpha-D- galactosyl-1,4-beta-D-glucosylceramide + H2O <=> N-acetylneuraminate + GA2  (cytosol)
   Genes: WP_001388062.1

2. (N-Acetylneuraminyl)-D-galactosyl-D-glucosylceramide hydrolase
   beta-D-Galactosyl-1,4-beta-D-glucosylceramide + N-acetylneuraminate <=> alpha-N-acetylneuraminosyl-(2->3)-beta-D-galactosyl-(1->4)-beta-D-glucosylceramide(1-) + H2O  (cytosol)
   Genes: WP_001388062.1

3. beta-D-Galactosyl-1,4-beta-D-glucosylceramide galactohydrolase
   beta-D-Galactosyl-1,4-beta-D-glucosylceramide + H2O <=> D-Galactose + D-glucosyl-N-acylsphingosine  (cytosol)
   Genes: WP_001702829.1 or EC2756500_RS03160

4. beta-D-Galactosyl-1,4-beta-D-glucosylceramide galactohydrolase
   beta-D-Galactosyl-1,4-beta-D-glucosylceramide + H2O <=> beta D-Galactose + D-glucosyl-N-acylsphingosine  (cytosol)
   Genes: EC2756500_RS03160 or WP_001702829.1

5. Phosphatidate Phosphatase, EC 3.1.3.4
   ceramide 1-phosphate(2-) + H2O => N-acylsphingosine + phosphate  (cytosol)
   Genes: WP_001388000.1

6. Sphingomyelin Synthase (Homo Sapiens)
   N-acylsphingosine + Phosphatidylcholine => diglyceride + sphingomyelin betaine  (cytosol)
   Genes: WP_001638148.1
   MetaNetX MNXR104453

7. Sphingomyelin Phosphodiesterase, EC 3.1.4.12
   H2O + sphingomyelin betaine => choline phosphate(1-) + N-acylsphingosine + H+  (cytosol)
   Genes: EC2756500_RS25470 or WP_001388792.1

8. S-Adenosyl-L-Methionine:Phosphodimethylethanolamine N-Methyltransferase, EC 2.1.1.103
   Phosphodimethylethanolamine + S-Adenosyl-L-methionine <=> S-Adenosyl-L-homocysteine + choline phosphate(1-)  (cytosol)
   Genes: WP_000139060.1
   KEGG R06869; MetaNetX MNXR105386

9. S-Adenosyl-L-Methionine:Methylethanolamine Phosphate N-Methyltransferase, EC 2.1.1.103
   N-methylethanolaminium phosphate(1-) + S-Adenosyl-L-methionine <=> Phosphodimethylethanolamine + S-Adenosyl-L-homocysteine + 2 H+  (cytosol)
   Genes: WP_000139060.1
   KEGG R06868; MetaNetX MNXR105385

10. Phosphatidate Phosphatase, EC 3.1.3.4
   H2O + sphingosine 1-phosphate(1-) => phosphate + sphingosine(1+)  (cytosol)
   Genes: WP_001388000.1

11. Sialidase, Cytosol (Neu2)
   N-acetylneuraminosyl-D-galactosyl-N-acetyl-D-galactosaminyl-(N-acetylneuraminosyl)-D-galactosyl-D-glucosylceramide dianion + H2O => N-acetylneuraminate + ganglioside GM1  (cytosol)
   Genes: WP_001388062.1

12. Serine C-Palmitoyltransferase, EC 2.3.1.50
   H+ + Palmitoyl-CoA (n-C16:0CoA) + L-serine => (2S)-1-hydroxy-3-oxooctadecan-2-aminium + CO2 + CoA  (cytosol)
   Genes: WP_001388740.1
   KEGG R01281; MetaNetX MNXR104347

13. 3-Sn-Phosphatidate Phosphohydrolase Sphingolipid Metabolism, EC 3.1.3.4
   H2O + (2S,3R)-2-azaniumyl-3-hydroxyoctadecyl phosphate => phosphate + sphinganine(1+)  (cytosol)
   Genes: WP_001388000.1

Subsystem: Sphingolipid metabolism